Tryptophan metabolism in Saccharomyces cerevisiae S288C
Subsystem of The Consensus Genome-Scale Metabolic Model of Yeast (hongzhonglu/digital_cell_course), a genome-scale metabolic model of Saccharomyces cerevisiae S288C. It holds 17 reactions and 13 genes.

- H2O + indol-3-ylacetaldehyde + NAD => 2 H+ + indole-3-acetate + NADH in the mitochondrion. aldehyde dehydrogenase (indole-3-acetaldehyde, NAD) (EC 1.2.1.5), encoded by ALD4.
- H2O + indol-3-ylacetaldehyde + NADP(+) => 2 H+ + indole-3-acetate + NADPH in the mitochondrion. aldehyde dehydrogenase (indole-3-acetaldehyde, NADP) (EC 1.2.1.5), encoded by ALD5 or ALD4. PMID 9675847.
- H+ + indole-3-pyruvate => carbon dioxide + indol-3-ylacetaldehyde in the cytoplasm. indole-3-pyruvate decarboxylase (EC 4.1.1.-, 4.1.1.1, 4.1.1.43, 4.1.1.74), encoded by PDC6 or PDC1 or PDC5. PMID 12902239.
- H2O + indol-3-ylacetaldehyde + NADP(+) => 2 H+ + indole-3-acetate + NADPH in the cytoplasm. aldehyde dehydrogenase (indole-3-acetaldehyde, NADP) (EC 1.2.1.4), encoded by ALD6.
- H2O + indol-3-ylacetaldehyde + NAD => 2 H+ + indole-3-acetate + NADH in the cytoplasm. Indole-3-acetaldehyde:NAD+ oxidoreductase (EC 1.2.1.3), encoded by HFD1. added after new annotation (PR #142)
- L-tryptophan + oxygen => N-formyl-L-kynurenine in the cytoplasm. L-tryptophan:oxygen 2,3-oxidoreductase (decyclizing) (EC 1.13.11.52), encoded by BNA2. PMID 12062417.
- H2O + N-formyl-L-kynurenine => formate + H+ + L-kynurenine in the cytoplasm. N-formyl-L-kynurenine amidohydrolase (EC 3.5.1.9), encoded by BNA7. PMID 18205391.
- H2O + L-kynurenine => anthranilate + H+ + L-alanine in the cytoplasm. kynureninase (EC 3.7.1.3), encoded by BNA5. PMID 12062417.
- L-kynurenine + pyruvate <=> H2O + L-alanine + kynurenic acid in the cytoplasm. kynurenine aminotransferase (EC 2.6.1.7), encoded by BNA3. PMID 18205391. MetaNetX ID curated (PR #220) | alternative MetaNetX ID MNXR99596 (PR #220) | model.S(610,847) curated (PR #222)
- 2 H+ + NADPH + kynurenic acid => H2O + NADP(+) + quinaldic acid in the cytoplasm. spontaneous kynurenic acid to quinaldic acid, no gene assigned. PMID 18205391. MetaNetX ID curated (PR #220) | KEGG ID curated (PR #220) | model.S(951,848) curated (PR #222) | model.S(955,848) curated (PR #222) | model.S(610,848) curated (PR #222) | model.S(601,848) curated (PR #222)
- H+ + L-kynurenine + NADPH + oxygen => 3-hydroxy-L-kynurenine + H2O + NADP(+) in the cytoplasm. kynurenine 3-monooxygenase (EC 1.14.13.9), encoded by BNA4. PMID 12062417.
- 3-hydroxy-L-kynurenine + H2O => 3-hydroxyanthranilate + H+ + L-alanine in the cytoplasm. 3-hydroxy-L-kynurenine hydrolase (EC 3.7.1.3), encoded by BNA5. model.S(601,40) curated (PR #222)
- 3-hydroxyanthranilate + oxygen => 2-amino-3-carboxymuconate-6-semialdehyde in the cytoplasm. 3-hydroxyanthranilate 3,4-dioxygenase (EC 1.13.11.6), encoded by BNA1. PMID 9539135. KEGG ID curated (PR #220) | model.S(601,42) curated (PR #222)
- 2-amino-3-carboxymuconate-6-semialdehyde => H+ + H2O + quinolinate in the cytoplasm. spontaneous 2-amino-3-carboxymuconate-6-semialdehyde to quinolinate, no gene assigned. PMID 18205391. model.S(601,849) curated (PR #222)
- 2-oxoglutarate + 3-hydroxy-L-kynurenine => H2O + L-glutamate + xanthurenate in the cytoplasm. 3-hydroxykynurenine aminotransferase (2-oxoglutarate) (EC 2.6.1.7), encoded by BNA3. New rxns from databases curation (PR #304)
- 2-oxoglutarate + L-kynurenine => L-glutamate + 4-(2-aminophenyl)-2,4-dioxobutanoate in the cytoplasm. kynurenine aminotransferase (2-oxoglutarate) (EC 2.6.1.7), encoded by BNA3. New rxns from databases curation (PR #304)
- H2O + NAD + 5-Hydroxyindoleacetaldehyde <=> 2 H+ + NADH + 5-Hydroxyindoleacetate in the cytoplasm. 5-Hydroxyindoleacetaldehyde:NAD+ oxidoreductase (EC 1.2.1.3), encoded by HFD1. added after new annotation (PR #142) | model.S(601,3662) curated (PR #222)

Genes: BNA5, BNA1, ALD4, ALD6, ALD5, PDC6, PDC1, PDC5, BNA4, BNA2, BNA7, BNA3, HFD1